One subsystem of Lactobacillus rhamnosus strain Lrh24 (Tjmoutinho/Lactobacillus), a genome-scale metabolic model of Lacticaseibacillus rhamnosus: 3 reactions and 3 genes.
The model file names no subsystems; reactions are grouped by the subsystem or pathway that their identifiers have in BiGG, VMH, KEGG or MetaCyc, so a group may be only a fragment of its pathway.

1. glutamate racemase, EC 5.1.1.3
   L-Glutamate ⇌ D-Glutamate  (cytosol)
   Genes: 47715_._162_._peg_._539 or 47715_._162_._peg_._1873

2. UDP-N-acetylmuramoyl-L-alanine:D-glutamate ligase(ADP-forming), EC 6.3.2.9
   ATP + D-Glutamate + UDP-N-acetylmuramoyl-L-alanine → ADP + Phosphate + H+ + UDP-N-acetylmuramoyl-L-alanyl-D-glutamate  (cytosol)
   Genes: 47715_._162_._peg_._680

3. UDP-N-acetylmuramate:L-alanine ligase (ADP-forming), EC 6.3.2.8
   ATP + L-Alanine + UDP-MurNAc → ADP + Phosphate + H+ + UDP-N-acetylmuramoyl-L-alanine  (cytosol)

Subsystem: D-Glutamine and D-glutamate metabolism